One subsystem of L_lactis_310 (DriesClose/Validation-PaRMMoSaHN), a genome-scale metabolic model of an organism or community that the file does not name: 51 reactions and 9 genes.

- H+ + NADH + (2E)-Dodecenoyl-[acp] → NAD + Dodecanoyl-ACP in the cytosol. Dodecanoyl-[acyl-carrier protein]:malonyl-CoA C-acyltransferase(decarboxylating, oxoacyl- and enoyl-reducing) (EC 1.3.1.9), encoded by MAHDIM_03195 or MAHDIM_04390. KEGG R04724; MetaNetX MNXR109080.
- H+ + Dodecanoyl-ACP + Malonyl-acyl-carrierprotein- → CO2 + 3-oxotetradecanoyl-acp + ACP in the cytosol. dodecanoyl-[acyl-carrier-protein]:malonyl-[acyl-carrier-protein] C-acyltransferase (decarboxylating) (EC 2.3.1.180), encoded by MAHDIM_04390 or MAHDIM_04605 or MAHDIM_04625. KEGG R04726; MetaNetX MNXR109082.
- H2O + Dodecanoyl-ACP → H+ + ACP + ddca in the cytosol. Dodecanoyl-[acyl-carrier-protein] hydrolase (EC 3.1.2.21), encoded by MAHDIM_00285 or MAHDIM_04885 or MAHDIM_05000. KEGG R04014; MetaNetX MNXR108591.
- (R)-3-Hydroxybutanoyl-[acyl-carrier protein] → H2O + But-2-enoyl-[acyl-carrier protein] in the cytosol. (3R)-3-Hydroxybutanoyl-[acyl-carrier-protein] hydro-lyase (EC 4.2.1.59, 4.2.1.58, 4.2.1.60, 4.2.1.61), encoded by MAHDIM_03190 or MAHDIM_04635. KEGG R04428; MetaNetX MNXR94886.
- H+ + NADH + But-2-enoyl-[acyl-carrier protein] → NAD + Butyryl-ACP in the cytosol. Butyryl-[acyl-carrier protein]:malonyl-CoA C-acyltransferase(decarboxylating, oxoacyl- and enoyl-reducing) (EC 1.3.1.9), encoded by MAHDIM_03195 or MAHDIM_04390. KEGG R04429; MetaNetX MNXR108883.
- H+ + Butyryl-ACP + Malonyl-acyl-carrierprotein- → CO2 + 3-Oxohexanoyl-[acp] + ACP in the cytosol. butyryl-[acyl-carrier protein]:malonyl-[acyl-carrier-protein] C-acyltransferase (decarboxylating) (EC 2.3.1.180), encoded by MAHDIM_04390 or MAHDIM_04605 or MAHDIM_04625. KEGG R04952; MetaNetX MNXR109245.
- (R)-3-Hydroxyacyl-[acyl-carrier protein] ⇌ H2O + But-2-enoyl-[acyl-carrier protein] in the cytosol. 3-hydroxyacyl-[acyl-carrier-protein] dehydratase (n-C4:0) (EC 4.2.1.59, 4.2.1.58, 4.2.1.60, 4.2.1.61), encoded by MAHDIM_03190 or MAHDIM_04635.
- D-3-Hydroxyhexanoyl-[acp] ⇌ H2O + (2E)-Hexenoyl-[acp] in the cytosol. (3R)-3-Hydroxybutanoyl-[acyl-carrier-protein] hydro-lyase (EC 4.2.1.59, 4.2.1.58, 4.2.1.60, 4.2.1.61), encoded by MAHDIM_03190 or MAHDIM_04390 or MAHDIM_04635. KEGG R04954; MetaNetX MNXR94887.
- H+ + NADH + (2E)-Hexenoyl-[acp] → NAD + Hexanoyl-ACP in the cytosol. Hexanoyl-[acyl-carrier protein]:malonyl-CoA C-acyltransferase(decarboxylating, oxoacyl- and enoyl-reducing) (EC 1.3.1.9), encoded by MAHDIM_03195 or MAHDIM_04390. KEGG R04955; MetaNetX MNXR109246.
- H+ + Hexanoyl-ACP + Malonyl-acyl-carrierprotein- → CO2 + 3-oxooctanoyl-acp + ACP in the cytosol. hexanoyl-[acyl-carrier protein]:malonyl-[acyl-carrier-protein] C-acyltransferase (decarboxylating) (EC 2.3.1.180), encoded by MAHDIM_04390 or MAHDIM_04605 or MAHDIM_04625. KEGG R04957; MetaNetX MNXR109248.
- R-3-hydroxypalmitoyl-acyl-carrierprotein- ⇌ H2O + (2E)-Hexadecenoyl-[acp] in the cytosol. (3R)-3-Hydroxypalmitoyl-[acyl-carrier-protein] hydro-lyase (EC 4.2.1.59, 4.2.1.58, 4.2.1.60, 4.2.1.61), encoded by MAHDIM_03190 or MAHDIM_04390 or MAHDIM_04635. KEGG R04544; MetaNetX MNXR94881.
- H+ + NADH + (2E)-Hexadecenoyl-[acp] → NAD + hexadecanoyl-acp in the cytosol. Hexadecanoyl-[acyl-carrier protein]:malonyl-CoA C-acyltransferase(decarboxylating, oxoacyl- and enoyl-reducing) (EC 1.3.1.9), encoded by MAHDIM_03195 or MAHDIM_04390. KEGG R04969; MetaNetX MNXR109258.
- H+ + NADH + (2E)-Hexadecenoyl-[acp] → NAD + Palmitoyl-ACP in the cytosol. trans hexadecenoyl-[acp] reductase (EC 1.3.1.9), encoded by MAHDIM_03195.
- H+ + Malonyl-acyl-carrierprotein- + Palmitoyl-ACP → CO2 + ACP + 3-Oxooctadecanoyl-[acyl-carrier protein] in the cytosol. 3-oxoacyl-[acyl-carrier-protein] synthase (n-C18:0) (EC 2.3.1.179, 2.3.1.41), encoded by MAHDIM_04625.
- (R)-3-Hydroxydecanoyl-[acyl-carrier protein] ⇌ H2O + (2E)-Decenoyl-[acp] in the cytosol. (3R)-3-Hydroxybutanoyl-[acyl-carrier-protein] hydro-lyase (EC 4.2.1.59, 4.2.1.58, 4.2.1.60, 4.2.1.61), encoded by MAHDIM_03190 or MAHDIM_04390 or MAHDIM_04635. KEGG R04535; MetaNetX MNXR94876.
- H+ + NADH + (2E)-Decenoyl-[acp] → NAD + Decanoyl-ACP in the cytosol. Decanoyl-[acyl-carrier protein]:malonyl-CoA C-acyltransferase(decarboxylating, oxoacyl- and enoyl-reducing) (EC 1.3.1.9), encoded by MAHDIM_03195 or MAHDIM_04390. KEGG R04961; MetaNetX MNXR109252.
- H+ + Decanoyl-ACP + Malonyl-acyl-carrierprotein- → CO2 + 3-oxododecanoyl-acp + ACP in the cytosol. Decanoyl-[acyl-carrier protein]:malonyl-[acyl-carrier-protein] C-acyltransferase (decarboxylating) (EC 2.3.1.180), encoded by MAHDIM_04390 or MAHDIM_04605 or MAHDIM_04625. KEGG R04963; MetaNetX MNXR109254.
- H2O + Decanoyl-ACP → H+ + ACP + Decanoate in the cytosol. fatty-acyl-ACP hydrolase (EC 3.1.2.14), no gene assigned. KEGG R08158; MetaNetX MNXR111735.
- (R)-3-Hydroxyoctanoyl-[acyl-carrier protein] → H2O + (2E)-Octenoyl-[acp] in the cytosol. (3R)-3-Hydroxybutanoyl-[acyl-carrier-protein] hydro-lyase (EC 4.2.1.59, 4.2.1.58, 4.2.1.60, 4.2.1.61), encoded by MAHDIM_03190 or MAHDIM_04390 or MAHDIM_04635. KEGG R04537; MetaNetX MNXR94888.
- H+ + NADH + (2E)-Octenoyl-[acp] → NAD + Octanoyl-ACP in the cytosol. Octanoyl-[acyl-carrier protein]:malonyl-CoA C-acyltransferase(decarboxylating, oxoacyl- and enoyl-reducing) (EC 1.3.1.9), encoded by MAHDIM_03195 or MAHDIM_04390. KEGG R04958; MetaNetX MNXR109249.
- H+ + Octanoyl-ACP + Malonyl-acyl-carrierprotein- → CO2 + 3-oxodecanoyl-acp + ACP in the cytosol. Octanoyl-[acyl-carrier protein]:malonyl-[acyl-carrier-protein] C-acyltransferase (decarboxylating) (EC 2.3.1.180), encoded by MAHDIM_04390 or MAHDIM_04605 or MAHDIM_04625. KEGG R04960; MetaNetX MNXR109251.
- H2O + Octanoyl-ACP → H+ + ACP + octanoate in the cytosol. fatty-acyl-ACP hydrolase (EC 3.1.2.14), no gene assigned. KEGG R08157; MetaNetX MNXR111734.
- HMA ⇌ H2O + (2E)-Tetradecenoyl-[acp] in the cytosol. (3R)-3-Hydroxypalmitoyl-[acyl-carrier-protein] hydro-lyase (EC 4.2.1.59, 4.2.1.58, 4.2.1.60, 4.2.1.61), encoded by MAHDIM_03190 or MAHDIM_04390 or MAHDIM_04635. KEGG R04568; MetaNetX MNXR94879.
- H+ + NADH + (2E)-Tetradecenoyl-[acp] → NAD + Myristoyl-ACP in the cytosol. Tetradecanoyl-[acyl-carrier protein]:malonyl-CoA C-acyltransferase(decarboxylating, oxoacyl- and enoyl-reducing) (EC 1.3.1.9), encoded by MAHDIM_03195 or MAHDIM_04390. KEGG R04966; MetaNetX MNXR109255.
- H+ + Myristoyl-ACP + Malonyl-acyl-carrierprotein- → CO2 + 3-oxohexadecanoyl-acp + ACP in the cytosol. Tetradecanoyl-[acyl-carrier protein]:malonyl-[acyl-carrier-protein] C-acyltransferase (decarboxylating) (EC 2.3.1.180), encoded by MAHDIM_04390 or MAHDIM_04605 or MAHDIM_04625. KEGG R04968; MetaNetX MNXR109257.
- H2O + Myristoyl-ACP → H+ + ACP + Myristic acid in the cytosol. fatty-acyl-ACP hydrolase (EC 3.1.2.14), no gene assigned. KEGG R08159; MetaNetX MNXR111736.
- H+ + NADH + trans-2,3-Dehydroacyl-[acyl-carrier protein] → NAD + Acyl-[acyl-carrier protein] in the cytosol. acyl-[acyl-carrier-protein]:NAD+ oxidoreductase (EC 1.3.1.9), encoded by MAHDIM_03195. KEGG R01403; MetaNetX MNXR106970.
- R-3-hydroxypalmitoyl-acyl-carrierprotein- ⇌ H2O + 2-Hexadecenoyl-[acyl-carrier protein] in the cytosol. (3R)-3-Hydroxypalmitoyl-[acyl-carrier protein] hydro-lyase (EC 4.2.1.59, 4.2.1.58, 4.2.1.60, 4.2.1.61), encoded by MAHDIM_03190 or MAHDIM_04635.
- H+ + NADH + (2E)-Octadecenoyl-[acp] → NAD + Stearoyl-[acyl-carrier protein] in the cytosol. rxn07579 (EC 1.3.1.9), encoded by MAHDIM_03195. KEGG R07765; MetaNetX MNXR111353.
- H2O + Stearoyl-[acyl-carrier protein] → H+ + ACP + ocdca in the cytosol. RXN-9548 (EC 3.1.2.14), no gene assigned.
- (R)-3-hydroxy-cis-dodec-5-enoyl-[acyl-carrier protein] → H2O + trans-3-cis-5-dodecenoyl-[acyl-carrier protein] in the cytosol. 3-hydroxyacyl-[acyl-carrier-protein] dehydratase (n-C12:1) (EC 4.2.1.59, 4.2.1.58, 4.2.1.60, 4.2.1.61), encoded by MAHDIM_03190 or MAHDIM_04635.
- H+ + NADH + trans-3-cis-5-dodecenoyl-[acyl-carrier protein] ⇌ NAD + cis-dodec-5-enoyl-[acyl-carrier protein] in the cytosol. enoyl-[acyl-carrier-protein] reductase (NADH) (n-C12:1) (EC 1.3.1.9), encoded by MAHDIM_03195.
- H+ + Malonyl-acyl-carrierprotein- + cis-dodec-5-enoyl-[acyl-carrier protein] → CO2 + ACP + 3-oxo-cis-myristol-7-eoyl-[acyl-carrier protein] in the cytosol. 3-oxoacyl-[acyl-carrier-protein] synthase (n-C14:1) (EC 2.3.1.179, 2.3.1.41), encoded by MAHDIM_04625.
- (R)-3-hydroxy-cis-myristol-7-eoyl-[acyl-carrier protein] → H2O + trans-3-cis-7-myristoleoyl-[acyl-carrier protein] in the cytosol. 3-hydroxyacyl-[acyl-carrier-protein] dehydratase (n-C14:1) (EC 4.2.1.59, 4.2.1.58, 4.2.1.60, 4.2.1.61), encoded by MAHDIM_03190 or MAHDIM_04635.
- H+ + NADH + trans-3-cis-7-myristoleoyl-[acyl-carrier protein] ⇌ NAD + Tetradecenoyl-ACP in the cytosol. enoyl-[acyl-carrier-protein] reductase (NADH) (n-C14:1) (EC 1.3.1.9), encoded by MAHDIM_03195.
- H+ + Malonyl-acyl-carrierprotein- + Tetradecenoyl-ACP → CO2 + ACP + 3-oxo-cis-palm-9-eoyl-[acyl-carrier protein] in the cytosol. 3-oxoacyl-[acyl-carrier-protein] synthase (n-C16:1) (EC 2.3.1.179, 2.3.1.41), encoded by MAHDIM_04625.
- (R)-3-hydroxy-cis-palm-9-eoyl-[acyl-carrier protein] → H2O + trans-3-cis-9-palmitoleoyl-[acyl-carrier protein] in the cytosol. 3-hydroxyacyl-[acyl-carrier-protein] dehydratase (n-C16:1) (EC 4.2.1.59, 4.2.1.58, 4.2.1.60, 4.2.1.61), encoded by MAHDIM_03190 or MAHDIM_04635.
- H+ + NADH + trans-3-cis-9-palmitoleoyl-[acyl-carrier protein] ⇌ NAD + Hexadecenoyl-ACP in the cytosol. enoyl-[acyl-carrier-protein] reductase (NADH) (n-C16:1) (EC 1.3.1.9), encoded by MAHDIM_03195.
- H+ + Malonyl-acyl-carrierprotein- + Hexadecenoyl-ACP → CO2 + ACP + 3-oxo-cis-vacc-11-enoyl-[acyl-carrier protein] in the cytosol. 3-oxoacyl-[acyl-carrier-protein] synthase (n-C18:1) (EC 2.3.1.179, 2.3.1.41), encoded by MAHDIM_04625.
- R-3-Hydroxyoctadecanoyl-acyl-carrierprotein- → H2O + trans-octadec-2-enoyl-[acyl-carrier protein] in the cytosol. 3-hydroxyacyl-[acyl-carrier-protein] dehydratase (n-C18:0) (EC 4.2.1.59, 4.2.1.58, 4.2.1.60, 4.2.1.61), encoded by MAHDIM_03190 or MAHDIM_04635. KEGG R07764; MetaNetX MNXR94883.
- (R)-3-hydroxy-cis-vacc-11-enoyl-[acyl-carrier protein] → H2O + trans-3-cis-11-vacceoyl-[acyl-carrier protein] in the cytosol. 3-hydroxyacyl-[acyl-carrier-protein] dehydratase (n-C18:1) (EC 4.2.1.59, 4.2.1.58, 4.2.1.60, 4.2.1.61), encoded by MAHDIM_03190 or MAHDIM_04635.
- H+ + NADH + trans-3-cis-11-vacceoyl-[acyl-carrier protein] ⇌ NAD + Octadecenoyl-ACP in the cytosol. enoyl-[acyl-carrier-protein] reductase (NADH) (n-C18:1) (EC 1.3.1.9), encoded by MAHDIM_03195.
- H+ + Malonyl-acyl-carrierprotein- + cis-dec-3-enoyl-[acyl-carrier protein] → CO2 + ACP + 3-oxo-cis-dodec-5-enoyl-[acyl-carrier protein] in the cytosol. 3-oxoacyl-[acyl-carrier-protein] synthase (n-C12:1) (EC 2.3.1.179, 2.3.1.41), encoded by MAHDIM_04625.
- H2O + Octadecanoyl-ACP → H+ + ACP + ocdca in the cytosol. fatty-acyl-ACP hydrolase (EC 3.1.2.14), no gene assigned.
- 12 H+ + 8 NADPH + 4 Malonyl-acyl-carrierprotein- + Iso-C6:0 ACP → 4 H2O + 4 CO2 + 8 NADP + 4 ACP + Iso-C14:0 ACP in the cytosol. b-ketoacyl synthetase (Iso-C14:0) (EC 2.3.1.179, 2.3.1.41), encoded by MAHDIM_04625.
- 12 H+ + 8 NADPH + 4 Malonyl-acyl-carrierprotein- + Iso-C7:0 ACP → 4 H2O + 4 CO2 + 8 NADP + 4 ACP + iso-C15:0 ACP in the cytosol. b-ketoacyl synthetase (Iso-C15:0) (EC 2.3.1.179, 2.3.1.41), encoded by MAHDIM_04625.
- 15 H+ + 10 NADPH + 5 Malonyl-acyl-carrierprotein- + Fatty Acid (n-C5:0 ACP) → 5 H2O + 5 CO2 + 10 NADP + 5 ACP + pentadecanoyl-ACP (n-C15:0ACP) in the cytosol. b-ketoacyl synthetase (C15:0) (EC 2.3.1.179, 2.3.1.41), encoded by MAHDIM_04625.
- 15 H+ + 10 NADPH + 5 Malonyl-acyl-carrierprotein- + Iso-C6:0 ACP → 5 H2O + 5 CO2 + 10 NADP + 5 ACP + Iso-C16:0 ACP in the cytosol. b-ketoacyl synthetase (Iso-C16:0) (EC 2.3.1.179, 2.3.1.41), encoded by MAHDIM_04625.
- 18 H+ + 12 NADPH + 6 Malonyl-acyl-carrierprotein- + Fatty Acid (n-C5:0 ACP) → 6 H2O + 6 CO2 + 12 NADP + 6 ACP + heptadecanoyl-ACP (n-C17:0ACP) in the cytosol. b-ketoacyl synthetase (C17:0) (EC 2.3.1.179, 2.3.1.41), encoded by MAHDIM_04625.
- H+ + Malonyl-acyl-carrierprotein- → CO2 + Acetyl-ACP in the cytosol. MALONYL-ACPDECARBOX-RXN (EC 2.3.1.179, 2.3.1.41), encoded by MAHDIM_04625.
- H+ + Malonyl-acyl-carrierprotein- + Acetyl-ACP → CO2 + Acetoacetyl-ACP + ACP in the cytosol. Acyl-[acyl-carrier-protein]:malonyl-[acyl-carrier-protein] C-acyltransferase (decarboxylating) (EC 2.3.1.180), encoded by MAHDIM_04390 or MAHDIM_04605 or MAHDIM_04625. KEGG R04355; MetaNetX MNXR100912.

Genes: MAHDIM_03195, MAHDIM_04390, MAHDIM_03190, MAHDIM_04635, MAHDIM_04605, MAHDIM_04625, MAHDIM_00285, MAHDIM_04885, MAHDIM_05000

Subsystem: palmitoleate biosynthesis I (from (5Z)-dodec-5-enoate)